One subsystem of 550.0 (lanl/friendlyNets), a genome-scale metabolic model of Enterobacter cloacae: 6 reactions and 9 genes.
The model file names no subsystems; reactions are grouped by the subsystem or pathway that their identifiers have in BiGG, VMH, KEGG or MetaCyc, so a group may be only a fragment of its pathway.

1. nitrous-oxide:NAD+ oxidoreductase, EC 1.7.1.14
   2 NO + NADH + H+ <=> Nitrous oxide + H2O + NAD  (cytosol)
   Genes: UYT30686.1

2. ammonium-hydroxide:NADP+ oxidoreductase, EC 1.6.6.-, 1.7.1.15, 1.7.1.4
   3 NADH + 5 H+ + Nitrite => 2 H2O + 3 NAD + NH3  (cytosol)
   Genes: UYT27250.1 and (UYT30034.1 or UYT27249.1) and UYT30033.1

3. carbonate hydro-lyase (carbon-dioxide-forming), EC 4.2.1.1
   H+ + H2CO3 <=> H2O + CO2  (cytosol)
   Genes: UYT29022.1 or UYT27830.1 or UYT30838.1

4. ammonia:NAD+ oxidoreductase, EC 1.7.1.10, 1.7.99.1
   H2O + NAD + NH3 <=> Hydroxylamine + NADH + 2 H+  (cytosol)
   Genes: UYT28254.1

5. Nitrite reductase (NAD(P)H), EC 1.7.1.4
   3 NADPH + 5 H+ + Nitrite => 2 H2O + 3 NADP + NH3  (cytosol)
   Genes: UYT30033.1 or UYT30034.1 or UYT27249.1

6. carbamate hydro-lyase, EC 3.5.1.110, 4.2.1.104
   2 H+ + Carbamate => CO2 + NH3  (cytosol)

Genes: UYT30686.1, UYT27250.1, UYT30034.1, UYT27249.1, UYT30033.1, UYT29022.1, UYT27830.1, UYT30838.1, UYT28254.1

Subsystem: Nitrogen metabolism